mbry_add_from_modelseed_4 (xinlia/BuildGEM): Biotin metabolism
Organism: Methylocystis bryophila
15 reactions.
The model file names no subsystems; reactions are grouped by the subsystem or pathway that their identifiers have in BiGG, VMH, KEGG or MetaCyc, so a group may be only a fragment of its pathway.

1. 6-Carboxyhexanoyl-CoA:L-alanine C-carboxyhexanoyltransferase (decarboxylating), EC 2.3.1.47
   Pimeloyl-CoA + L-Alanine + H+ => CoA + CO2 + 8-Amino-7-oxononanoate  (cytosol)

2. S-Adenosyl-L-methionine:8-amino-7-oxononanoate aminotransferase, EC 2.6.1.62
   8-Amino-7-oxononanoate + S-Adenosyl-L-methionine => S-Adenosyl-4-methylthio-2-oxobutanoate + 7-8-Diaminononanoate  (cytosol)

3. 7,8-Diaminononanoate:carbon-dioxide cyclo-ligase, EC 6.3.3.3
   7-8-Diaminononanoate + ATP + CO2 => ADP + Phosphate + 3 H+ + Dethiobiotin  (cytosol)

4. dethiobiotin:sulfur sulfurtransferase, EC 2.8.1.6
   S + Dethiobiotin + 2 e- + 2 S-Adenosyl-L-methionine => 2 5'-Deoxyadenosine + 2 L-Methionine + BIOT  (cytosol)

5. Biotin:CoA ligase (AMP-forming), EC 6.2.1.11, 6.3.4.10, 6.3.4.11
   BIOT + ATP => PPi + Biotinyl-5-AMP  (cytosol)

6. Biotinyl-5'-AMP:apo-[carboxylase] ligase (AMP-forming), EC 6.3.4.10, 6.3.4.11, 6.3.4.15
   Biotinyl-5-AMP + Apo-[carboxylase] => Holo-[carboxylase] + AMP + 2 H+  (cytosol)

7. RXN-11484, EC 2.3.1.47
   7-Hydroxy-7-oxoheptanoyl-[acyl-carrier protein] + L-Alanine + H+ => CO2 + 8-Amino-7-oxononanoate + ACP  (cytosol)

8. malonyl-[acyl-carrier protein]-methyl-ester:malonyl-[acyl-carrier protein] C-acyltransferase
   Malonyl-CoA methyl ester + Malonyl-acyl-carrierprotein- => CO2 + ACP + 3-Ketoglutaryl-[acp] methyl ester  (cytosol)

9. 3-hydroxyglutaryl-[acp]-methyl-ester:NADP+ oxidoreductase
   3-Ketoglutaryl-[acp] methyl ester + NADPH + H+ => 3-Hydroxyglutaryl-[acp] methyl ester + NADP  (cytosol)

10. 3-hydroxyglutaryl-[acp]-methyl-ester hydro-lyase
   3-Hydroxyglutaryl-[acp] methyl ester => Enoylglutaryl-[acp] methyl ester + H2O  (cytosol)

11. glutaryl-[acp]-methyl-ester:NADP+ oxidoreductase
   NADPH + H+ + Enoylglutaryl-[acp] methyl ester => Glutaryl-[acp] methyl ester + NADP  (cytosol)

12. glutaryl-[acp]-methyl-ester:malonyl-[acyl-carrier protein] C-acyltransferase (decarboxylating)
   Malonyl-acyl-carrierprotein- + Glutaryl-[acp] methyl ester => 3-Ketopimeloyl-[acp] methyl ester + CO2 + ACP  (cytosol)

13. 3-hydroxypimeloyl-[acp]-methyl-ester:NADP+ oxidoreductase
   NADPH + H+ + 3-Ketopimeloyl-[acp] methyl ester => 3-Hydroxypimeloyl-[acp] methyl ester + NADP  (cytosol)

14. 3-hydroxypimeloyl-[acp]-methyl-ester hydro-lyase
   3-Hydroxypimeloyl-[acp] methyl ester => Enoylpimeloyl-[acp] methyl ester + H2O  (cytosol)

15. pimelyl-[acyl-carrier protein]-methyl-ester:NADP+ oxidoreductase
   NADPH + H+ + Enoylpimeloyl-[acp] methyl ester => O-[S-(6-methoxycarbonylhexanoyl)pantetheine-4'-phosphoryl]-L-serine(1-) residue + NADP  (cytosol)